Pathway: Fatty acid degradation - Paenibacillus sp. IHB B 3084
KEGG pathway paih00071
Organism: Paenibacillus sp. IHB B 3084 (Prokaryotes > Bacteria > Bacilli > Paenibacillus)
Derived from the reference map by orthology, which does not show that the pathway is active here.
Class: Metabolism > Lipid metabolism

## Reactions
- 3-Oxohexanoyl-CoA <=> Butanoyl-CoA + Acetyl-CoA. Acetyl-CoA + Butanoyl-CoA <=> CoA + 3-Oxohexanoyl-CoA (R01177, EC 2.3.1.9). Catalysed by acetyl-CoA C-acetyltransferase: ASL14_05600.
- Acetoacetyl-CoA <=> Acetyl-CoA. 2 Acetyl-CoA <=> CoA + Acetoacetyl-CoA (R00238, EC 2.3.1.9). Catalysed by acetyl-CoA C-acetyltransferase: ASL14_05600.
- Hexadecanoic acid <=> Palmitoyl-CoA. ATP + Hexadecanoic acid + CoA <=> AMP + Palmitoyl-CoA + Diphosphate (R01280, EC 6.2.1.3). Catalysed by long-chain-fatty-acid---CoA ligase: ASL14_11505.
- Primary alcohol <=> Aldehyde. Primary alcohol + NAD+ <=> Aldehyde + NADH + H+ (R00623, EC 1.1.1.1). Catalysed by acetaldehyde dehydrogenase / alcohol dehydrogenase: ASL14_22685; alcohol dehydrogenase: ASL14_08210.
- Aldehyde <=> Fatty acid. Aldehyde + NAD+ + H2O <=> Fatty acid + NADH + H+ (R00631, EC 1.2.1.3). Catalysed by aldehyde dehydrogenase (NAD+): ASL14_11500.
- Oxidized rubredoxin => Reduced rubredoxin. 2 Reduced rubredoxin + NAD+ + H+ <=> 2 Oxidized rubredoxin + NADH (R02000, EC 1.18.1.3). Catalysed by 3-phenylpropionate/trans-cinnamate dioxygenase ferredoxin reductase component: ASL14_13345.

## Modules complete in this genome
- beta-Oxidation, acyl-CoA synthesis (M00086)
